tropane alkaloids biosynthesis in an organism or community that the file does not name
Subsystem of B_wexlerae (DriesClose/Validation-PaRMMoSaHN), a genome-scale metabolic model of an organism or community that the file does not name. It holds 12 reactions and 5 genes.

reaction | equation | compartment | EC | gene rule | PMID
rxn00493_c0: L-Phenylalanine:2-oxoglutarate aminotransferase | 2-Oxoglutarate + L-Phenylalanine <=> L-Glutamate + Phenylpyruvate | cytosol | 2.6.1.1, 2.6.1.57, 2.6.1.27 | KMAKEL_08250 | -
rxn00527_c0: L-Tyrosine:2-oxoglutarate aminotransferase | 2-Oxoglutarate + L-Tyrosine <=> L-Glutamate + p-hydroxyphenylpyruvate | cytosol | 2.6.1.1 | KMAKEL_08250 | -
rxn02392_c0: 4-hydroxyphenyllactate:NAD+ oxidoreductase | NAD + HPL <=> H+ + NADH + p-hydroxyphenylpyruvate | cytosol | 1.1.1.110, 1.1.1.222 | KMAKEL_00295 or KMAKEL_08630 | -
rxn02393_c0: (R)-3-(4-hydroxyphenyl)lactate:NAD+ 2-oxidoreductase | NAD + (R)-3-(4-Hydroxyphenyl)lactate <=> H+ + NADH + p-hydroxyphenylpyruvate | cytosol | 1.1.1.110, 1.1.1.222 | KMAKEL_00295 | -
rxn02394_c0: 4-Hydroxyphenyllactate:NADP+ oxidoreductase | NADP + HPL <=> H+ + NADPH + p-hydroxyphenylpyruvate | cytosol | 1.1.1.110, 1.1.1.222 | KMAKEL_00295 or KMAKEL_08630 | -
rxn02395_c0: (R)-3-(4-hydroxyphenyl)lactate:NADP+ 2-oxidoreductase | NADP + (R)-3-(4-Hydroxyphenyl)lactate <=> H+ + NADPH + p-hydroxyphenylpyruvate | cytosol | 1.1.1.110, 1.1.1.222 | KMAKEL_00295 | -
rxn00997_c0: Phenyllactate:NAD+ oxidoreductase | NAD + PLCT <=> H+ + NADH + Phenylpyruvate | cytosol | 1.1.1.110, 1.1.1.222 | KMAKEL_00295 or KMAKEL_08630 | -
rxn00998_c0: Phenyllactate:NADP+ oxidoreductase | NADP + PLCT <=> H+ + NADPH + Phenylpyruvate | cytosol | 1.1.1.110, 1.1.1.222 | KMAKEL_00295 or KMAKEL_08630 | -
rxn01270_c0: L-arogenate:2-oxoglutarate aminotransferase | Oxaloacetate + Pretyrosine <=> L-Aspartate + Prephenate | cytosol | 2.6.1.78 | KMAKEL_08250 or KMAKEL_11600 | -
rxn01447_c0: Indolelactate:NAD+ oxidoreductase | NAD + Indolelactate <=> H+ + NADH + Indolepyruvate | cytosol | 1.1.1.110, 1.1.1.222 | KMAKEL_00295 | -
rxn02033_c0: pseudotropine:NADP+ 3-oxidoreductase | NADP + Tropine <=> H+ + NADPH + Tropinone | cytosol | 1.1.1.206 | KMAKEL_20910 | -
rxn04565_c0: pseudotropine:NADP+ 3-oxidoreductase | H+ + NADPH + Tropinone <=> NADP + Pseudotropine | cytosol | 1.1.1.206 | KMAKEL_20910 | -